A KEGG organism pathway
Organism: Hyphomicrobium denitrificans 1NES1 (Prokaryotes > Bacteria > Alphaproteobacteria > Hyphomicrobium)
Genes are placed on KEGG's reference pathway by orthology. The organism may not use every step.
Only part of this genome's gene assignments is listed here.

## Genes
- HYPDE_39093: preprotein translocase subunit SecA [K03070; EC 7.4.2.8]
- secG (HYPDE_31398): preprotein translocase subunit SecG [K03075]
- secY (HYPDE_32558): preprotein translocase subunit SecY [K03076]
- HYPDE_34148: signal peptidase I [K03100; EC 3.4.21.89]
- HYPDE_36618: lipoprotein signal peptidase [K03101; EC 3.4.23.36]
- HYPDE_39918: signal recognition particle protein [K03106; EC 3.6.5.4]
- tatA (HYPDE_29338): sec-independent protein translocase protein TatA [K03116]
- secD (HYPDE_29383): SecD/SecF fusion protein [K12257]

The pathway described above: Protein export - Hyphomicrobium denitrificans 1NES1
KEGG pathway hdt03060
Class: Genetic Information Processing > Folding, sorting and degradation
